A KEGG organism pathway
Organism: Frateuria edaphi (Prokaryotes > Bacteria > other Gammaproteobacteria > Frateuria)
The steps and any description are KEGG's general ones. This genome's genes are matched to them by orthology.

## Reaction sequence 1
Step 1: beta-D-Glucose 6-phosphate => D-Glucono-1,5-lactone 6-phosphate. beta-D-Glucose 6-phosphate + NADP+ <=> D-Glucono-1,5-lactone 6-phosphate + NADPH + H+ (R02736, EC 1.1.1.363, 1.1.1.49). Catalysed by glucose-6-phosphate 1-dehydrogenase: zwf (LQ772_17150). Alternatively: beta-D-Glucose 6-phosphate + NAD+ <=> D-Glucono-1,5-lactone 6-phosphate + NADH + H+ (R10907, EC 1.1.1.363). Catalysed by glucose-6-phosphate 1-dehydrogenase: zwf.
Step 2: D-Glucono-1,5-lactone 6-phosphate => 6-Phospho-D-gluconate. D-Glucono-1,5-lactone 6-phosphate + H2O <=> 6-Phospho-D-gluconate (R02035, EC 3.1.1.31). Catalysed by 6-phosphogluconolactonase: pgl (LQ772_17155).
Step 3: 6-Phospho-D-gluconate => D-Ribulose 5-phosphate. 6-Phospho-D-gluconate + NADP+ <=> D-Ribulose 5-phosphate + CO2 + NADPH + H+ (R01528, EC 1.1.1.44). Catalysed by 6-phosphogluconate dehydrogenase: gndA (LQ772_15405). Alternatively: 6-Phospho-D-gluconate + NAD+ <=> D-Ribulose 5-phosphate + CO2 + NADH + H+ (R10221, EC 1.1.1.343). Catalysed by 6-phosphogluconate dehydrogenase: gndA.
Step 4: D-Ribulose 5-phosphate <=> D-Xylulose 5-phosphate (R01529, EC 5.1.3.1). Catalysed by ribulose-phosphate 3-epimerase: rpe (LQ772_01140).
Step 5: From the product of step 3: D-Ribulose 5-phosphate <=> D-Ribose 5-phosphate. D-Ribose 5-phosphate <=> D-Ribulose 5-phosphate (R01056, EC 5.3.1.6). Catalysed by ribose 5-phosphate isomerase A: rpiA (LQ772_01375).
Step 6: D-Ribose 5-phosphate + D-Xylulose 5-phosphate <=> Sedoheptulose 7-phosphate + D-Glyceraldehyde 3-phosphate. Sedoheptulose 7-phosphate + D-Glyceraldehyde 3-phosphate <=> D-Ribose 5-phosphate + D-Xylulose 5-phosphate (R01641, EC 2.2.1.1). Catalysed by transketolase: tkt (LQ772_13670).
Step 7: Sedoheptulose 7-phosphate + D-Glyceraldehyde 3-phosphate <=> D-Erythrose 4-phosphate + D-Fructose 6-phosphate (R08575, EC 2.2.1.2). Catalysed by transaldolase: tal (LQ772_00755).
Step 8: D-Erythrose 4-phosphate + D-Xylulose 5-phosphate <=> D-Fructose 6-phosphate + D-Glyceraldehyde 3-phosphate. D-Fructose 6-phosphate + D-Glyceraldehyde 3-phosphate <=> D-Erythrose 4-phosphate + D-Xylulose 5-phosphate (R01067, EC 2.2.1.1). Catalysed by transketolase: tkt.
Step 9: D-Fructose 6-phosphate <=> alpha-D-Glucose 6-phosphate. alpha-D-Glucose 6-phosphate <=> D-Fructose 6-phosphate (R13199, EC 5.3.1.9). Catalysed by glucose-6-phosphate isomerase: pgi (LQ772_10470).
Step 10: alpha-D-Glucose 6-phosphate <=> beta-D-Glucose 6-phosphate (R02739, EC 5.3.1.9). Catalysed by glucose-6-phosphate isomerase: pgi.

## Reaction sequence 2
Step 1: alpha-D-Glucose => alpha-D-Glucose 6-phosphate. ATP + alpha-D-Glucose <=> ADP + alpha-D-Glucose 6-phosphate (R01786, EC 2.7.1.2). Catalysed by glucokinase: glk (LQ772_15325), glk (LQ772_16130).
Step 2: alpha-D-Glucose 6-phosphate <=> D-Fructose 6-phosphate. Reaction R13199 (pgi), as in step 9 of reaction sequence 1.
Step 3: D-Fructose 6-phosphate => D-Fructose 1,6-bisphosphate. ATP + D-Fructose 6-phosphate <=> ADP + D-Fructose 1,6-bisphosphate (R00756, EC 2.7.1.11). Catalysed by ATP-dependent phosphofructokinase / diphosphate-dependent phosphofructokinase: LQ772_14490.
Step 4: D-Fructose 1,6-bisphosphate <=> Glycerone phosphate + D-Glyceraldehyde 3-phosphate (R01068, EC 4.1.2.13). Catalysed by fructose-bisphosphate aldolase, class I: LQ772_13680.
Step 5: Glycerone phosphate <=> D-Glyceraldehyde 3-phosphate. D-Glyceraldehyde 3-phosphate <=> Glycerone phosphate (R01015, EC 5.3.1.1). Catalysed by triosephosphate isomerase (TIM): tpiA (LQ772_08875).
Step 6: D-Glyceraldehyde 3-phosphate <=> 3-Phospho-D-glyceroyl phosphate. D-Glyceraldehyde 3-phosphate + Orthophosphate + NAD+ <=> 3-Phospho-D-glyceroyl phosphate + NADH + H+ (R01061, EC 1.2.1.12). Catalysed by glyceraldehyde 3-phosphate dehydrogenase (phosphorylating): gap (LQ772_13705).
Step 7: 3-Phospho-D-glyceroyl phosphate <=> 3-Phospho-D-glycerate. ATP + 3-Phospho-D-glycerate <=> ADP + 3-Phospho-D-glyceroyl phosphate (R01512, EC 2.7.2.3). Catalysed by phosphoglycerate kinase: LQ772_13660.
Step 8: 3-Phospho-D-glycerate <=> 2-Phospho-D-glycerate. 2-Phospho-D-glycerate <=> 3-Phospho-D-glycerate (R01518, EC 5.4.2.11). Catalysed by 2,3-bisphosphoglycerate-dependent phosphoglycerate mutase: gpmA (LQ772_15710).
Step 9: 2-Phospho-D-glycerate <=> Phosphoenolpyruvate. 2-Phospho-D-glycerate <=> Phosphoenolpyruvate + H2O (R00658, EC 4.2.1.11). Catalysed by enolase 1/2/3: eno (LQ772_07360).
Step 10: Phosphoenolpyruvate => Pyruvate. ATP + Pyruvate <=> ADP + Phosphoenolpyruvate (R00200, EC 2.7.1.40). Catalysed by pyruvate kinase: pyk (LQ772_13690).

## Reaction sequence 3
Step 1: Acetyl-CoA + Oxaloacetate <=> Citrate. Citrate + CoA <=> Acetyl-CoA + H2O + Oxaloacetate (R00351, EC 2.3.3.1, 2.3.3.5). Catalysed by citrate synthase: LQ772_01535; 2-methylcitrate synthase: prpC (LQ772_10730).
Step 2: Citrate => Isocitrate. Citrate <=> cis-Aconitate + H2O (R01325, EC 4.2.1.3). Catalysed by aconitate hydratase A / 2-methylisocitrate dehydratase: acnA (LQ772_06370). Then: Isocitrate <=> cis-Aconitate + H2O (R01900, EC 4.2.1.3). Catalysed by aconitate hydratase A / 2-methylisocitrate dehydratase: acnA. Alternatively: Citrate <=> Isocitrate (R01324, EC 4.2.1.3). Catalysed by aconitate hydratase A / 2-methylisocitrate dehydratase: acnA.
Step 3: Isocitrate => 2-Oxoglutarate. Isocitrate + NADP+ <=> Oxalosuccinate + NADPH + H+ (R01899, EC 1.1.1.42). Catalysed by isocitrate dehydrogenase: LQ772_15615. Then: Oxalosuccinate <=> 2-Oxoglutarate + CO2 (R00268, EC 1.1.1.42). Catalysed by isocitrate dehydrogenase: LQ772_15615. Alternatively: Isocitrate + NADP+ <=> 2-Oxoglutarate + CO2 + NADPH + H+ (R00267, EC 1.1.1.42). Catalysed by isocitrate dehydrogenase: LQ772_15615. Alternatively: Isocitrate + NAD+ <=> 2-Oxoglutarate + CO2 + NADH + H+ (R00709, EC 1.1.1.41). Catalysed by isocitrate dehydrogenase (NAD+): LQ772_05645.
Step 4: 2-Oxoglutarate + Enzyme N6-(lipoyl)lysine => [Dihydrolipoyllysine-residue succinyltransferase] S-succinyldihydrolipoyllysine. 2-Oxoglutarate + Thiamin diphosphate <=> 3-Carboxy-1-hydroxypropyl-ThPP + CO2 (R00621, EC 1.2.4.2). Catalysed by 2-oxoglutarate dehydrogenase E1 component: LQ772_09790. Then: 3-Carboxy-1-hydroxypropyl-ThPP + Enzyme N6-(lipoyl)lysine <=> [Dihydrolipoyllysine-residue succinyltransferase] S-succinyldihydrolipoyllysine + Thiamin diphosphate (R03316, EC 1.2.4.2). Catalysed by 2-oxoglutarate dehydrogenase E1 component: LQ772_09790. Alternatively: 2-Oxoglutarate + Enzyme N6-(lipoyl)lysine <=> [Dihydrolipoyllysine-residue succinyltransferase] S-succinyldihydrolipoyllysine + CO2 (R01700, EC 1.2.4.2). Catalysed by 2-oxoglutarate dehydrogenase E1 component: LQ772_09790.
Step 5: [Dihydrolipoyllysine-residue succinyltransferase] S-succinyldihydrolipoyllysine => Succinyl-CoA + Enzyme N6-(dihydrolipoyl)lysine. Succinyl-CoA + Enzyme N6-(dihydrolipoyl)lysine <=> CoA + [Dihydrolipoyllysine-residue succinyltransferase] S-succinyldihydrolipoyllysine (R02570, EC 2.3.1.61). Catalysed by 2-oxoglutarate dehydrogenase E2 component (dihydrolipoamide succinyltransferase): odhB (LQ772_09795).
Step 6: Enzyme N6-(dihydrolipoyl)lysine => Enzyme N6-(lipoyl)lysine. Enzyme N6-(dihydrolipoyl)lysine + NAD+ <=> Enzyme N6-(lipoyl)lysine + NADH + H+ (R07618, EC 1.8.1.4). Catalysed by dihydrolipoyl dehydrogenase: lpdA (LQ772_01010), lpdA (LQ772_09800).
Step 7: Succinyl-CoA <=> Succinate. ATP + Succinate + CoA <=> ADP + Orthophosphate + Succinyl-CoA (R00405, EC 6.2.1.5). Catalysed by succinyl-CoA synthetase alpha subunit: sucD (LQ772_13090); succinyl-CoA synthetase beta subunit: sucC (LQ772_13095). Alternatively: Succinyl-CoA + Acetate <=> Acetyl-CoA + Succinate (R10343, EC 2.8.3.18). Catalysed by succinyl-CoA:acetate CoA-transferase: LQ772_08735.
Step 8: Succinate <=> Fumarate. Quinone + Succinate <=> Hydroquinone + Fumarate (R02164, EC 1.3.5.1). Catalysed by succinate dehydrogenase flavoprotein subunit: sdhA (LQ772_07130); succinate dehydrogenase iron-sulfur subunit: LQ772_07135; succinate dehydrogenase cytochrome b subunit: sdhC (LQ772_07120); succinate dehydrogenase membrane anchor subunit: sdhD (LQ772_07125).
Step 9: Fumarate <=> (S)-Malate. (S)-Malate <=> Fumarate + H2O (R01082, EC 4.2.1.2). Catalysed by fumarate hydratase, class I: LQ772_02810; fumarate hydratase, class II: LQ772_09680.
Step 10: (S)-Malate <=> Oxaloacetate. (S)-Malate + NAD+ <=> Oxaloacetate + NADH + H+ (R00342, EC 1.1.1.37). Catalysed by malate dehydrogenase: LQ772_10745.

## Reaction sequence 4 (genes listed for only part of it)
Step 1: Oxaloacetate + Propanoyl-CoA <=> 2-Methylcitrate. 2-Methylcitrate + CoA <=> Propanoyl-CoA + Oxaloacetate + H2O (R00931, EC 2.3.3.5). Catalysed by 2-methylcitrate synthase: prpC.
Step 2: 2-Methylcitrate => 2-Methyl-trans-aconitate. Reaction R11263. No gene is listed for this step.
Step 3: 2-Methyl-trans-aconitate => (Z)-But-2-ene-1,2,3-tricarboxylate. Reaction R11264. No gene is listed for this step.
- Alternative to steps 2-3: 2-Methylcitrate => (Z)-But-2-ene-1,2,3-tricarboxylate. 2-Methylcitrate <=> (Z)-But-2-ene-1,2,3-tricarboxylate + H2O (R04424, EC 4.2.1.79). Catalysed by 2-methylcitrate dehydratase: LQ772_10715.
Step 4: (Z)-But-2-ene-1,2,3-tricarboxylate <=> (2S,3R)-3-Hydroxybutane-1,2,3-tricarboxylate. (2S,3R)-3-Hydroxybutane-1,2,3-tricarboxylate <=> (Z)-But-2-ene-1,2,3-tricarboxylate + H2O (R04425, EC 4.2.1.99). Catalysed by aconitate hydratase A / 2-methylisocitrate dehydratase: acnA.
Step 5: (2S,3R)-3-Hydroxybutane-1,2,3-tricarboxylate <=> Succinate. (2S,3R)-3-Hydroxybutane-1,2,3-tricarboxylate <=> Pyruvate + Succinate (R00409, EC 4.1.3.30). Catalysed by isocitrate/methylisocitrate lyase: aceA (LQ772_15680); methylisocitrate lyase: prpB (LQ772_10735).
Step 6: Succinate <=> Fumarate. Reaction R02164 (sdhA, LQ772_07135, sdhC, sdhD), as in step 8 of reaction sequence 3.
Step 7: Fumarate <=> (S)-Malate. Reaction R01082 (LQ772_02810, LQ772_09680), as in step 9 of reaction sequence 3.
Step 8: (S)-Malate <=> Oxaloacetate. Reaction R00342 (LQ772_10745), as in step 10 of reaction sequence 3.

## Reaction sequence 5
Step 1: Acetyl-CoA + Oxaloacetate <=> Citrate. Reaction R00351 (LQ772_01535, prpC), as in step 1 of reaction sequence 3.
Step 2: Citrate => cis-Aconitate. Reaction R01325 (acnA), as in step 2 of reaction sequence 3.
Step 3: cis-Aconitate => Isocitrate. Reaction R01900 (acnA), as in step 2 of reaction sequence 3.
Step 4: Isocitrate => Glyoxylate. Isocitrate <=> Succinate + Glyoxylate (R00479, EC 4.1.3.1). Catalysed by isocitrate/methylisocitrate lyase: aceA.
Step 5: Acetyl-CoA + Glyoxylate <=> (S)-Malate. (S)-Malate + CoA <=> Acetyl-CoA + H2O + Glyoxylate (R00472, EC 2.3.3.9). Catalysed by malate synthase: aceB (LQ772_15675).
Step 6: (S)-Malate <=> Oxaloacetate. Reaction R00342 (LQ772_10745), as in step 10 of reaction sequence 3.

## Reaction sequence 6
Step 1: beta-D-Glucose 6-phosphate => D-Glucono-1,5-lactone 6-phosphate. Reaction R02736 (zwf), as in step 1 of reaction sequence 1.
Step 2: D-Glucono-1,5-lactone 6-phosphate => 6-Phospho-D-gluconate. Reaction R02035 (pgl), as in step 2 of reaction sequence 1.
Step 3: 6-Phospho-D-gluconate => 2-Dehydro-3-deoxy-6-phospho-D-gluconate. 6-Phospho-D-gluconate <=> 2-Dehydro-3-deoxy-6-phospho-D-gluconate + H2O (R02036, EC 4.2.1.12). Catalysed by phosphogluconate dehydratase: edd (LQ772_17160).
Step 4: 2-Dehydro-3-deoxy-6-phospho-D-gluconate <=> D-Glyceraldehyde 3-phosphate + Pyruvate (R05605, EC 4.1.2.14). Catalysed by 2-dehydro-3-deoxyphosphogluconate aldolase / (4S)-4-hydroxy-2-oxoglutarate aldolase: eda (LQ772_17165).

## Reaction sequence 7
Step 1: Glycine + Lipoylprotein <=> [Protein]-S8-aminomethyldihydrolipoyllysine + CO2 (R03425, EC 1.4.4.2). Catalysed by glycine cleavage system P protein (glycine dehydrogenase): gcvP (LQ772_10570).
Step 2: [Protein]-S8-aminomethyldihydrolipoyllysine + Tetrahydrofolate <=> Dihydrolipoylprotein + 5,10-Methylenetetrahydrofolate + Ammonia (R04125, EC 2.1.2.10). Catalysed by glycine cleavage system T protein (aminomethyltransferase): gcvT (LQ772_13415).
Step 3: Dihydrolipoylprotein => Lipoylprotein. Dihydrolipoylprotein + NAD+ <=> Lipoylprotein + NADH + H+ (R03815, EC 1.8.1.4). Catalysed by dihydrolipoyl dehydrogenase: lpdA.
Step 4: From the substrate of step 2: Glycine + Tetrahydrofolate => Ammonia + 5,10-Methylenetetrahydrofolate. Glycine + Tetrahydrofolate + NAD+ <=> 5,10-Methylenetetrahydrofolate + Ammonia + CO2 + NADH + H+ (R01221, EC 1.4.1.27). Catalysed by glycine cleavage system P protein (glycine dehydrogenase): gcvP; dihydrolipoyl dehydrogenase: lpdA; glycine cleavage system T protein (aminomethyltransferase): gcvT; glycine cleavage system H protein: gcvH (LQ772_13410).

## Reaction sequence 8 (genes listed for only part of it)
Step 1: CO2 + D-Ribulose 1,5-bisphosphate => 3-Phospho-D-glycerate. Reaction R00024. No gene is listed for this step.
Step 2: 3-Phospho-D-glycerate <=> 3-Phospho-D-glyceroyl phosphate. Reaction R01512 (LQ772_13660), as in step 7 of reaction sequence 2.
Step 3: 3-Phospho-D-glyceroyl phosphate <=> D-Glyceraldehyde 3-phosphate. Reaction R01061 (gap), as in step 6 of reaction sequence 2.
Step 4: D-Glyceraldehyde 3-phosphate <=> Glycerone phosphate. Reaction R01015 (tpiA), as in step 5 of reaction sequence 2.
Step 5: D-Glyceraldehyde 3-phosphate + Glycerone phosphate <=> D-Fructose 1,6-bisphosphate. Reaction R01068 (LQ772_13680), as in step 4 of reaction sequence 2.
Step 6: D-Fructose 1,6-bisphosphate => D-Fructose 6-phosphate. D-Fructose 1,6-bisphosphate + H2O <=> D-Fructose 6-phosphate + Orthophosphate (R00762, EC 3.1.3.11). Catalysed by fructose-1,6-bisphosphatase I: LQ772_16755.
Step 7: D-Fructose 6-phosphate + D-Glyceraldehyde 3-phosphate <=> D-Erythrose 4-phosphate + D-Xylulose 5-phosphate. Reaction R01067 (tkt), as in step 8 of reaction sequence 1.
Step 8: D-Erythrose 4-phosphate + Glycerone phosphate => Sedoheptulose 1,7-bisphosphate. Sedoheptulose 1,7-bisphosphate <=> Glycerone phosphate + D-Erythrose 4-phosphate (R01829, EC 4.1.2.13). Catalysed by fructose-bisphosphate aldolase, class I: LQ772_13680.
Step 9: From the product of step 7: D-Erythrose 4-phosphate + D-Fructose 6-phosphate <=> Sedoheptulose 7-phosphate + D-Glyceraldehyde 3-phosphate. Reaction R08575 (tal), as in step 7 of reaction sequence 1.
Step 10: From the product of step 8: Sedoheptulose 1,7-bisphosphate => Sedoheptulose 7-phosphate. Reaction R01845. No gene is listed for this step.
Step 11: Sedoheptulose 7-phosphate + D-Glyceraldehyde 3-phosphate <=> D-Ribose 5-phosphate + D-Xylulose 5-phosphate. Reaction R01641 (tkt), as in step 6 of reaction sequence 1.
Step 12: D-Ribose 5-phosphate <=> D-Ribulose 5-phosphate. Reaction R01056 (rpiA), as in step 5 of reaction sequence 1.
Step 13: From the product of step 11: D-Xylulose 5-phosphate <=> D-Ribulose 5-phosphate. Reaction R01529 (rpe), as in step 4 of reaction sequence 1.
Step 14: D-Ribulose 5-phosphate => D-Ribulose 1,5-bisphosphate. Reaction R01523. No gene is listed for this step.

## Reaction sequence 9 (genes listed for only part of it)
Step 1: 3-Phospho-D-glycerate => 3-Phosphonooxypyruvate. 3-Phospho-D-glycerate + NAD+ <=> 3-Phosphonooxypyruvate + NADH + H+ (R01513, EC 1.1.1.95). Catalysed by D-3-phosphoglycerate dehydrogenase / 2-oxoglutarate reductase: serA (LQ772_11835).
Step 2: 3-Phosphonooxypyruvate => O-Phospho-L-serine. O-Phospho-L-serine + 2-Oxoglutarate <=> 3-Phosphonooxypyruvate + L-Glutamate (R04173, EC 2.6.1.52). Catalysed by phosphoserine aminotransferase: serC (LQ772_06510).
Step 3: O-Phospho-L-serine => L-Serine. Reaction R00582. No gene is listed for this step.

## Reaction sequence 10 (genes listed for only part of it)
Step 1: Phosphoenolpyruvate => Oxaloacetate. Orthophosphate + Oxaloacetate <=> H2O + Phosphoenolpyruvate + CO2 (R00345, EC 4.1.1.31). Catalysed by phosphoenolpyruvate carboxylase: ppc (LQ772_01905).
Step 2: Oxaloacetate <=> (S)-Malate. Reaction R00343. No gene is listed for this step.
Step 3: (S)-Malate <=> Pyruvate + CO2. (S)-Malate + NADP+ <=> Pyruvate + CO2 + NADPH + H+ (R00216, EC 1.1.1.40). Catalysed by malate dehydrogenase (oxaloacetate-decarboxylating)(NADP+): LQ772_00865.
Step 4: Pyruvate => Phosphoenolpyruvate. Reaction R00206. No gene is listed for this step.

## Further reactions
- Acetyl-CoA => Malonyl-CoA. ATP + Acetyl-CoA + HCO3- <=> ADP + Orthophosphate + Malonyl-CoA (R00742, EC 6.4.1.2). Catalysed by acetyl-CoA carboxylase, biotin carboxylase subunit: accC (LQ772_14675); acetyl-CoA carboxylase carboxyl transferase subunit alpha: LQ772_12780; acetyl-CoA carboxylase carboxyl transferase subunit beta: accD (LQ772_06160); acetyl-CoA carboxylase biotin carboxyl carrier protein: accB (LQ772_14670).
- 3-Hydroxypropionyl-CoA => Propenoyl-CoA. 3-Hydroxypropionyl-CoA <=> Propenoyl-CoA + H2O (R03045, EC 4.2.1.17). Catalysed by 3-hydroxyacyl-CoA dehydrogenase / enoyl-CoA hydratase / 3-hydroxybutyryl-CoA epimerase: LQ772_09140.
- Crotonoyl-CoA <=> (S)-3-Hydroxybutanoyl-CoA. (S)-3-Hydroxybutanoyl-CoA <=> Crotonoyl-CoA + H2O (R03026, EC 4.2.1.150, 4.2.1.17). Catalysed by short-chain-enoyl-CoA hydratase: LQ772_10435; 3-hydroxyacyl-CoA dehydrogenase / enoyl-CoA hydratase / 3-hydroxybutyryl-CoA epimerase: LQ772_09140.
- (S)-3-Hydroxybutanoyl-CoA <=> Acetoacetyl-CoA. (S)-3-Hydroxybutanoyl-CoA + NAD+ <=> Acetoacetyl-CoA + NADH + H+ (R01975, EC 1.1.1.35). Catalysed by 3-hydroxyacyl-CoA dehydrogenase / enoyl-CoA hydratase / 3-hydroxybutyryl-CoA epimerase: LQ772_09140; 3-hydroxyacyl-CoA dehydrogenase: LQ772_08695.
- Acetoacetyl-CoA <=> Acetyl-CoA. 2 Acetyl-CoA <=> CoA + Acetoacetyl-CoA (R00238, EC 2.3.1.9). Catalysed by acetyl-CoA C-acetyltransferase: LQ772_08175, LQ772_11755, LQ772_16505.
- Pyruvate => Phosphoenolpyruvate. ATP + Pyruvate + H2O <=> AMP + Phosphoenolpyruvate + Orthophosphate (R00199, EC 2.7.9.2). Catalysed by pyruvate, water dikinase: ppsA (LQ772_09195).
- Acetoacetyl-CoA <=> (R)-3-Hydroxybutanoyl-CoA. (R)-3-Hydroxybutanoyl-CoA + NADP+ <=> Acetoacetyl-CoA + NADPH + H+ (R01977, EC 1.1.1.36). Catalysed by acetoacetyl-CoA reductase: phbB (LQ772_12150).
- Hydrogen peroxide => Oxygen. 2 Hydrogen peroxide <=> Oxygen + 2 H2O (R00009, EC 1.11.1.6). Catalysed by catalase: LQ772_17325.
- Glycine => L-Serine. 5,10-Methylenetetrahydrofolate + Glycine + H2O <=> Tetrahydrofolate + L-Serine (R00945, EC 2.1.2.1). Catalysed by glycine hydroxymethyltransferase: LQ772_13000.
- D-Glycerate => 3-Phospho-D-glycerate. ATP + D-Glycerate <=> ADP + 3-Phospho-D-glycerate (R01514, EC 2.7.1.31). Catalysed by D-glycerate 3-kinase: LQ772_04195.
- Acetate <=> Acetyl phosphate. ATP + Acetate <=> ADP + Acetyl phosphate (R00315, EC 2.7.2.1). Catalysed by acetate kinase: LQ772_08490.
- Acetate => Acetyl-CoA. ATP + Acetate + CoA <=> AMP + Diphosphate + Acetyl-CoA (R00235, EC 6.2.1.1). Catalysed by acetyl-CoA synthetase: acs (LQ772_16785).
- 10-Formyltetrahydrofolate => 5,10-Methenyltetrahydrofolate. 5,10-Methenyltetrahydrofolate + H2O <=> 10-Formyltetrahydrofolate + H+ (R01655, EC 3.5.4.9). Catalysed by methylenetetrahydrofolate dehydrogenase (NADP+) / methenyltetrahydrofolate cyclohydrolase: folD (LQ772_08645).
- 5,10-Methenyltetrahydrofolate => 5,10-Methylenetetrahydrofolate. 5,10-Methylenetetrahydrofolate + NADP+ <=> 5,10-Methenyltetrahydrofolate + NADPH (R01220, EC 1.5.1.5). Catalysed by methylenetetrahydrofolate dehydrogenase (NADP+) / methenyltetrahydrofolate cyclohydrolase: folD.
- 5,10-Methylenetetrahydrofolate => 5-Methyltetrahydrofolate. 5-Methyltetrahydrofolate + NAD+ <=> 5,10-Methylenetetrahydrofolate + NADH + H+ (R07168, EC 1.5.1.54). Catalysed by methylenetetrahydrofolate reductase (NADH): metF (LQ772_01890).
- O-Acetyl-L-serine + Hydrogen sulfide => L-Cysteine. O-Acetyl-L-serine + Hydrogen sulfide <=> L-Cysteine + Acetate (R00897, EC 2.5.1.47). Catalysed by cysteine synthase: LQ772_07525, cysK (LQ772_09715).
- D-Ribose 5-phosphate <=> 5-Phospho-alpha-D-ribose 1-diphosphate. ATP + D-Ribose 5-phosphate <=> AMP + 5-Phospho-alpha-D-ribose 1-diphosphate (R01049, EC 2.7.6.1). Catalysed by ribose-phosphate pyrophosphokinase: LQ772_03760, LQ772_08405.
- Pyruvate => Acetyl-CoA. Pyruvate + CoA + NAD+ <=> Acetyl-CoA + CO2 + NADH + H+ (R00209, EC 1.2.1.104). Catalysed by pyruvate dehydrogenase E1 component: aceE (LQ772_00875); dihydrolipoyl dehydrogenase: lpdA; pyruvate dehydrogenase E2 component (dihydrolipoyllysine-residue acetyltransferase): aceF (LQ772_01005).
- 2-Oxoglutarate => Succinyl-CoA. 2-Oxoglutarate + CoA + NAD+ <=> Succinyl-CoA + CO2 + NADH + H+ (R08549, EC 1.2.1.105). Catalysed by 2-oxoglutarate dehydrogenase E1 component: LQ772_09790; dihydrolipoyl dehydrogenase: lpdA; 2-oxoglutarate dehydrogenase E2 component (dihydrolipoamide succinyltransferase): odhB.
- alpha-D-Glucose 6-phosphate <=> beta-D-Fructose 6-phosphate (R02740, EC 5.3.1.9). Catalysed by glucose-6-phosphate isomerase: pgi.
- L-Serine => Ammonia + Pyruvate. L-Serine <=> Pyruvate + Ammonia (R00220, EC 4.3.1.17, 4.3.1.19). Catalysed by L-serine dehydratase: LQ772_13185; threonine dehydratase: LQ772_16270.
- D-Gluconic acid => 6-Phospho-D-gluconate. ATP + D-Gluconic acid <=> ADP + 6-Phospho-D-gluconate (R01737, EC 2.7.1.12). Catalysed by gluconokinase: LQ772_16980.
- Formaldehyde => Formate. S-Formylglutathione + H2O <=> Formate + Glutathione (R00527, EC 3.1.2.12). Catalysed by S-formylglutathione hydrolase: fghA (LQ772_11035).
- Formaldehyde => Formate. S-(Hydroxymethyl)glutathione + NAD+ <=> S-Formylglutathione + NADH + H+ (R06983, EC 1.1.1.284). Catalysed by S-(hydroxymethyl)glutathione dehydrogenase / alcohol dehydrogenase: LQ772_15595.
- Links beta-D-Glucose and D-Glucono-1,5-lactone. beta-D-Glucose + NAD+ <=> D-Glucono-1,5-lactone + NADH + H+ (R01520, EC 1.1.1.47). Catalysed by glucose 1-dehydrogenase: LQ772_16245.
- Links beta-D-Glucose and D-Glucono-1,5-lactone. beta-D-Glucose + NADP+ <=> D-Glucono-1,5-lactone + NADPH + H+ (R01521, EC 1.1.1.47). Catalysed by glucose 1-dehydrogenase: LQ772_16245.

The pathway described above: Carbon metabolism - Frateuria edaphi
KEGG pathway fed01200
Class: Pathway map

## Modules complete in this genome
- Citrate cycle, first carbon oxidation, oxaloacetate => 2-oxoglutarate (M00010)
- Citrate cycle, second carbon oxidation, 2-oxoglutarate => oxaloacetate (M00011)
- Glyoxylate cycle (M00012)
- Glycolysis, core module involving three-carbon compounds (M00002)
- Pentose phosphate pathway (Pentose phosphate cycle) (M00004)
- PRPP biosynthesis, ribose-5P => PRPP (M00005)
- Pentose phosphate pathway, oxidative phase, glucose-6P => ribulose-5P (M00006)
- Glycolysis (Embden-Meyerhof pathway), glucose => pyruvate (M00001)
- Pentose phosphate pathway, non-oxidative phase, fructose-6P => ribose-5P (M00007)
- Entner-Doudoroff pathway, glucose-6P => glyceraldehyde-3P + pyruvate (M00008)
- Citrate cycle (TCA cycle, Krebs cycle) (M00009)
- Glycine cleavage system (M00621)
- CAM (Crassulacean acid metabolism), dark (M00168)
- Pyruvate oxidation, pyruvate => acetyl-CoA (M00307)
- Methylcitrate cycle (M00982)
